CoA synthesis in Escherichia coli LCT EC52
Subsystem of AGORA2 Escherichia coli LCT EC52, a genome-scale metabolic model of Escherichia coli LCT EC52, version 2.01. It holds 13 reactions and 11 genes.

1. ATP:Pantothenate 4-Phosphotransferase, EC 2.7.1.33
   ATP + pantetheine ⇌ ADP + H+ + Pantetheine 4-phosphate  (cytosol)
   Genes: 1258567.3.2156_7.peg

2. Phosphopantetheine Adenylyltransferase (Ec 2.7.7.3)
   ATP + H+ + Pantetheine 4-phosphate → Dephospho-CoA + Diphosphate  (cytosol)
   Genes: 1258567.3.1774_15.peg

3. Dephospho Coenzyme A Kinase, EC 2.7.1.24
   ATP + Dephospho-CoA → ADP + CoA + H+  (cytosol)
   Genes: 1258567.3.4643_12.peg

4. 2 dehydropantoate formaldehyde lyase 3 methyl 2 oxobutanoate forming
   2-Dehydropantoate ⇌ 3-methyl-2-oxobutanoate + formaldehyde  (cytosol)
   Genes: D833_RS0111075

5. 3-methyl-2-oxobutanoate hydroxymethyltransferase, EC 2.1.2.11
   3-methyl-2-oxobutanoate + H2O + 5,10-Methylenetetrahydrofolate → 2-Dehydropantoate + 5,6,7,8-Tetrahydrofolate  (cytosol)
   Genes: 1258567.3.4607.peg

6. 2-dehydropantoate 2-reductase, EC 1.1.1.169
   2-Dehydropantoate + H+ + NADPH → NADP+ + (R)-Pantoate  (cytosol)
   Genes: 1258567.3.2784.peg

7. pantothenate synthase, EC 6.3.2.1
   beta-alanine + ATP + (R)-Pantoate → AMP + H+ + (R)-Pantothenate + Diphosphate  (cytosol)
   Genes: 1258567.3.4608.peg

8. Pantothenate Kinase, EC 2.7.1.33
   ATP + (R)-Pantothenate → D-4-Phosphopantothenate + ADP + H+  (cytosol)
   Genes: 1258567.3.2156_7.peg

9. Phosphopantothenate-Cysteine Ligase, EC 6.3.2.-, 6.3.2.5
   D-4-Phosphopantothenate + ATP + L-cysteine → N-((R)-4-Phosphopantothenoyl)-L-cysteine + AMP + H+ + Diphosphate  (cytosol)
   Genes: D833_RS0109040

10. Phosphopantothenoylcysteine Decarboxylase, EC 4.1.1.36
   N-((R)-4-Phosphopantothenoyl)-L-cysteine + H+ → CO2 + Pantetheine 4-phosphate  (cytosol)
   Genes: 1258567.3.1779.peg

11. (R)-4-Phosphopantothenate:L-Cysteine Ligase Ec:6.3.2.5
   D-4-Phosphopantothenate + CTP + L-cysteine → N-((R)-4-Phosphopantothenoyl)-L-cysteine + CMP + H+ + Diphosphate  (cytosol)
   Genes: 1258567.3.1779.peg

12. acyl-carrier protein synthase, EC 2.7.8.7
   apoprotein + CoA → acyl carrier protein + H+ + adenosine 3,5-bismonophosphate(4-)  (cytosol)
   Genes: D833_RS0103240

13. [acyl-carrier-protein] phosphodiesterase, EC 3.1.4.14
   acyl carrier protein + H2O → apoprotein + H+ + Pantetheine 4-phosphate  (cytosol)
   Genes: D833_RS0113850